One subsystem of AU1 (SystemsBioinformatics/pub-data), a genome-scale metabolic model of Lactiplantibacillus plantarum WCFS1: 11 reactions and 17 genes.

- NAD+ + H2O + 4-Aminobutanal => 2 H+ + 4-Aminobutanoate + NADH in the cytosol. Aminobutyraldehyde dehydrogenase (EC 1.2.1.-, 1.2.1.19, 1.2.1.3), encoded by (lp_0047) or (lp_3092).
- O2 + L-Aspartate + H2O => Oxaloacetate + Ammonium + Hydrogen peroxide in the cytosol. L-aspartate oxidase (EC 1.4.3.16, 1.4.3.2), encoded by (lp_0952) or (lp_0055) or (lp_3125) or (lp_1113) or (lp_2733) or (lp_2732) or (lp_3244) or (lp_0244) or (lp_3491) or (lp_0127) or (lp_1425) or (lp_1424).
- H2O + NAD+ + D-Glyceraldehyde <=> 2 H+ + (R)-Glycerate + NADH in the cytosol. D-Glyceraldehyde dehydrogenase (EC 1.2.1.3), encoded by (lp_0047) or (lp_3092).
- Dihydrolipolprotein H2S2X + NAD+ => NADH + Lipoylprotein S2X + H+ in the cytosol. Glycine-cleavage complex (EC 1.8.1.4), encoded by lp_2151.
- 2-Oxoglutarate + L-Leucine <=> 4-Methyl-2-oxopentanoate + L-Glutamate in the cytosol. Leucine transaminase (EC 2.6.1.42, 2.6.1.6, 2.6.1.67), encoded by lp_2390.
- 2-Oxoglutarate + L-Isoleucine <=> (S)-3-Methyl-2-oxopentanoate + L-Glutamate in the cytosol. Isoleucine transaminase (EC 2.6.1.42), encoded by lp_2390.
- 2-Oxoglutarate + L-Valine <=> L-Glutamate + 3-Methyl-2-oxobutanoate in the cytosol. Valine transaminase (EC 2.6.1.42, 2.6.1.6), encoded by lp_2390.
- CoA + Hydroxymethylglutaryl CoA C27H39N7O20P3S + H+ <=> Acetoacetyl-CoA + H2O + Acetyl-CoA in the cytosol. Hydroxymethylglutaryl CoA synthase (EC 2.3.3.10), encoded by lp_2067.
- NAD+ + CoA + 2-Methyl-3-oxopropanoate => CO2 + Propanoyl-CoA + NADH in the cytosol. Methylmalonate semialdehyde dehydrogenase (EC 1.2.1.27), encoded by lp_3092.
- Malonate semialdehyde + NAD+ + CoA => CO2 + NADH + Acetyl-CoA in the cytosol. Methylmalonate-semialdehyde dehydrogenase (malonic semialdehyde) (EC 1.2.1, 1.2.1.18, 1.2.1.27), encoded by lp_3092.
- Dihydrolipoamide C8H17NOS2 + NAD+ => H+ + NADH + Lipoamide C8H15NOS2 in the cytosol. Pyruvate dehydrogenase (dihydrolipoamide dehydrogenase) reversible (EC 1.8.1, 1.8.1.4), encoded by lp_2151.

Genes: lp_0047, lp_3092, lp_0952, lp_0055, lp_3125, lp_1113, lp_2733, lp_2732, lp_3244, lp_0244, lp_3491, lp_0127, lp_1425, lp_1424, lp_2151, lp_2390, lp_2067

Subsystem: map00280